bin_017 (David-Lee86/min-com-choc): 2-oxoglutarate decarboxylation to succinyl-CoA
Organism: an organism or community that the file does not name
3 reactions and 2 genes.

- 2-oxoglutarate + a [2-oxoglutarate dehydrogenase E2 protein] N6-lipoyl-L-lysine + H+ => a [2-oxoglutarate dehydrogenase E2 protein] N6-S-succinyldihydrolipoyl-L-lysine + CO2 in the cytosol. 2-ketoglutarate dehydrogenase, encoded by bin_017_contig10_294_2948_-.
- CoA + a [2-oxoglutarate dehydrogenase E2 protein] N6-S-succinyldihydrolipoyl-L-lysine => succinyl-CoA + a [2-oxoglutarate dehydrogenase E2 protein] N6-dihydrolipoyl-L-lysine in the cytosol. dihydrolipoamide S-succinyltransferase, encoded by bin_017_contig9_253430_254530_+.
- a [2-oxoglutarate dehydrogenase E2 protein] N6-dihydrolipoyl-L-lysine + NAD+ => a [2-oxoglutarate dehydrogenase E2 protein] N6-lipoyl-L-lysine + NADH + H+ in the cytosol. RXN-7716, no gene assigned.

Genes: bin_017_contig10_294_2948_-, bin_017_contig9_253430_254530_+